Phenylobacterium-zucineum (paromita98/RECONSTRUCTION-OF-GENOME-SCALE-METABOLIC-MODEL): pyridine nucleotide cycling (plants)
Organism: Phenylobacterium zucineum
29 reactions and 6 genes.

1. NAD+ phosphohydrolase, EC 3.6.1.9, 3.6.1.19
   H2O + NAD => 2 H+ + AMP + Nicotinamide ribonucleotide  (cytosol)
   Genes: NC_011144_1_2481645_2481091
   KEGG R00103; MetaNetX MNXR101861

2. ATP:nicotinamide-nucleotide adenylyltransferase, EC 2.7.7.18
   ATP + Nicotinamide ribonucleotide <=> NAD + PPi  (cytosol)
   KEGG R00137; MetaNetX MNXR95841

3. Nicotinamide ribonucleotide phosphohydrolase, EC 3.1.3.5
   H2O + Nicotinamide ribonucleotide => Phosphate + N-Ribosylnicotinamide  (cytosol)
   KEGG R02323; MetaNetX MNXR101970

4. NADP+ glycohydrolase, EC 3.2.2.14, 3.2.2.6
   H2O + NADP => Nicotinamide + ADPribose 2'-phosphate  (cytosol)

5. Nicotinamide amidohydrolase, EC 3.5.1.19
   H2O + Nicotinamide => NH3 + Niacin  (cytosol)
   KEGG R01268; MetaNetX MNXR101977

6. Nicotinate D-ribonucleotide:diphosphate phosphoribosyltransferase, EC 6.3.4.21, 2.4.2.11
   PRPP + Niacin => PPi + Nicotinate ribonucleotide  (cytosol)
   Genes: NC_011144_1_3658986_3660212 or NC_011144_1_697183_695882

7. ATP:nicotinamide-nucleotide adenylyltransferase, EC 2.7.7.18
   ATP + Nicotinate ribonucleotide <=> PPi + Deamido-NAD  (cytosol)
   KEGG R03005; MetaNetX MNXR101978

8. deamido-NAD+:ammonia ligase (AMP-forming), EC 6.3.5.1
   NH3 + ATP + Deamido-NAD => 2 H+ + NAD + AMP + PPi  (cytosol)
   KEGG R00189; MetaNetX MNXR101897

9. Deamido-NAD+:L-glutamine amido-ligase (AMP-forming), EC 6.3.5.1
   H2O + ATP + L-Glutamine + Deamido-NAD => 2 H+ + NAD + L-Glutamate + AMP + PPi  (cytosol)
   KEGG R00257; MetaNetX MNXR97678

10. Deamino-NAD+ nucleotidohydrolase, EC 3.6.1.9, 3.6.1.19
   H2O + Deamido-NAD => 2 H+ + AMP + Nicotinate ribonucleotide  (cytosol)
   Genes: NC_011144_1_2481645_2481091
   KEGG R03004; MetaNetX MNXR97624

11. Nicotinate D-ribonucleotide phosphohydrolase, EC 3.1.3.5
   H2O + Nicotinate ribonucleotide => Phosphate + Nicotinate D-ribonucleoside  (cytosol)
   KEGG R03346; MetaNetX MNXR102027

12. ATP:beta-D-ribosylnicotinate 5-phosphotransferase, EC 2.7.1.173
   ATP + Nicotinate D-ribonucleoside => H+ + ADP + Nicotinate ribonucleotide  (cytosol)
   KEGG R03347; MetaNetX MNXR101960

13. nicotinic acid mononucleotide pyrophosphorylase, EC 6.3.4.21, 2.4.2.11
   H2O + ATP + PRPP + Niacin => H+ + ADP + Phosphate + PPi + Nicotinate ribonucleotide  (cytosol)
   Genes: NC_011144_1_3658986_3660212 or NC_011144_1_697183_695882
   KEGG R01724; MetaNetX MNXR101909

14. Adenosine 5'-monophosphate phosphohydrolase, EC 3.1.3.5
   H2O + AMP => Phosphate + Adenosine  (cytosol)
   KEGG R00183; MetaNetX MNXR102037

15. Cytidine-5'-monophosphate phosphohydrolase, EC 3.1.3.5
   H2O + CMP => Phosphate + Cytidine  (cytosol)
   KEGG R00511; MetaNetX MNXR102034

16. Uridine 5'-monophosphate phosphohydrolase, EC 3.1.3.5
   H2O + UMP => Phosphate + Uridine  (cytosol)
   KEGG R00963; MetaNetX MNXR102032

17. Uridine ribohydrolase, EC 3.2.2.3
   H2O + Uridine <=> Uracil + D-Ribose  (cytosol)
   Genes: NC_011143_1_133505_132075 or NC_011143_1_57457_58890 or NC_011144_1_45450_47165
   KEGG R01080; MetaNetX MNXR105161

18. Uridine ribohydrolase, EC 3.2.2.3
   H2O + Uridine <=> Uracil + beta-D-Ribofuranose  (cytosol)
   Genes: NC_011143_1_133505_132075 or NC_011143_1_57457_58890 or NC_011144_1_45450_47165

19. Inosine 5'-monophosphate phosphohydrolase, EC 3.1.3.5
   H2O + IMP => Phosphate + Inosine  (cytosol)
   KEGG R01126; MetaNetX MNXR102030

20. Guanosine 5'-monophosphate phosphohydrolase, EC 3.1.3.5
   H2O + GMP => Phosphate + Guanosine  (cytosol)
   KEGG R01227; MetaNetX MNXR100381

21. Thymidylate 5'-phosphohydrolase, EC 3.1.3.5
   H2O + dTMP => Phosphate + Thymidine  (cytosol)
   KEGG R01569; MetaNetX MNXR102035

22. 2'-Deoxycytidine 5'-monophosphate phosphohydrolase, EC 3.1.3.5
   H2O + dCMP => Phosphate + Deoxycytidine  (cytosol)
   KEGG R01664; MetaNetX MNXR102033

23. 2'-Deoxyguanosine 5'-monophosphate phosphohydrolase, EC 3.1.3.5
   H2O + dGMP => Phosphate + Deoxyguanosine  (cytosol)
   KEGG R01968; MetaNetX MNXR102038

24. 2'-Deoxyadenosine 5'-monophosphate phosphohydrolase, EC 3.1.3.5
   H2O + dAMP => Phosphate + Deoxyadenosine  (cytosol)
   KEGG R02088; MetaNetX MNXR102036

25. 2'-Deoxyuridine 5'-monophosphate phosphohydrolase, EC 3.1.3.5
   H2O + dUMP => Phosphate + Deoxyuridine  (cytosol)
   KEGG R02102; MetaNetX MNXR102028

26. Xanthosine 5'-phosphate phosphohydrolase, EC 3.1.3.5
   H2O + XMP => Phosphate + Xanthosine  (cytosol)
   KEGG R02719; MetaNetX MNXR102029

27. 5'-ribonucleotide phosphohydrolase, EC 3.1.3.5
   H2O + 5'-Ribonucleotide => H+ + Phosphate + Ribonucleoside  (cytosol)
   KEGG R07297; MetaNetX MNXR110972

28. 5'-nucleotidase (dIMP), EC 3.1.3.5
   H2O + dIMP => Phosphate + Deoxyinosine  (cytosol)

29. NAD+ glycohydrolase, EC 3.2.2.14, 3.2.2.6
   H2O + NAD => H+ + Nicotinamide + ADPribose  (cytosol)
   KEGG R00102; MetaNetX MNXR101888

Genes: NC_011144_1_2481645_2481091, NC_011143_1_133505_132075, NC_011143_1_57457_58890, NC_011144_1_45450_47165, NC_011144_1_3658986_3660212, NC_011144_1_697183_695882